A KEGG organism pathway
Organism: Stenotrophomonas sp. LM091 (Prokaryotes > Bacteria > other Gammaproteobacteria > Stenotrophomonas)
Genes are placed on KEGG's reference pathway by orthology. The organism may not use every step.

Genes:
- BIZ42_17915: hypothetical protein [K16710]
- BIZ42_03235: poly-beta-1,6 N-acetyl-D-glucosamine synthase [K11936; EC 2.4.1.-]
- BIZ42_03240: poly-beta-1,6-N-acetyl-D-glucosamine biosynthesis protein PgaD [K11937]
- BIZ42_17880: undecaprenyl-phosphate glucose phosphotransferase [K13656; EC 2.7.8.31]

Name of this pathway: Exopolysaccharide biosynthesis - Stenotrophomonas sp. LM091
KEGG pathway slm00543
Class: Metabolism > Glycan biosynthesis and metabolism
